Benzoate degradation in Desulfotomaculum acetoxidans (strain ATCC 49208 / DSM 771 / VKM B-1644)
Subsystem of Path2Models BMID000000140667, a genome-scale metabolic model of Desulfotomaculum acetoxidans (strain ATCC 49208 / DSM 771 / VKM B-1644). It holds 7 reactions and 11 genes.
The model assigns no subsystems; reactions are grouped by the KEGG pathway of their KEGG reaction, so a group may be only a fragment of its pathway. Arrows are two-way because the pipeline did not curate directions.

1. Acetyl-CoA:acetyl-CoA C-acetyltransferase, EC 2.3.1.16, 2.3.1.9
   CoA + acetoacetyl-CoA(4-) <=> 2 acetyl-CoA(4-)  (intracellular)
   Genes: Dtox_1701 or Dtox_3319

2. acetaldehyde:NAD+ oxidoreductase (CoA-acetylating), EC 1.2.1.10
   H(+) + NADH(2-) + acetyl-CoA(4-) <=> CoA + acetaldehyde + NAD(+)  (intracellular)
   Genes: Dtox_1709 or MetaCyc_GHUF_4364_MONOMER

3. (S)-3-Hydroxybutanoyl-CoA:NADP+ oxidoreductase, EC 1.1.1.157, 1.1.1.35
   H(+) + acetoacetyl-CoA(4-) + NADPH <=> (S)-3-hydroxybutanoyl-CoA(4-) + NADP(+)  (intracellular)
   Genes: Dtox_1702

4. (S)-3-Hydroxybutanoyl-CoA hydro-lyase, EC 4.2.1.-, 4.2.1.116, 4.2.1.17, 4.2.1.55
   H2O + crotonoyl-CoA(4-) <=> (S)-3-hydroxybutanoyl-CoA(4-)  (intracellular)
   Genes: Dtox_1703 or MetaCyc_GHUF_1750_MONOMER

5. Glutaconyl-1-CoA carboxy-lyase, EC 1.3.8.6, 4.1.1.70
   H(+) + trans-glutaconyl-CoA <=> CO(2) + crotonoyl-CoA(4-)  (intracellular)
   Genes: MetaCyc_GHUF_1372_MONOMER

6. cyclohexa-1,5-diene-1-carbonyl-CoA:ferredoxin oxidoreductase (aromatizing, ATP-forming), EC 1.3.7.8
   reduced ferredoxin + 2 H2O + benzoyl-CoA + 2 ATP <=> cyclohexa-1,5-diene-1-carbonyl-CoA(4-) + oxidized ferredoxin + 2 ADP + 2 phosphate  (intracellular)
   Genes: MetaCyc_GHUF_122_MONOMER or MetaCyc_GHUF_1506_MONOMER

7. R03966, EC 5.3.2.-, 5.3.2.6
   (3E)-2-oxohex-3-enedioate <=> (3E)-2-oxohex-3-enedioate  (intracellular)
   Genes: Dtox_0609

Genes: Dtox_1701, Dtox_3319, Dtox_1702, Dtox_0609, Dtox_1709, MetaCyc_GHUF_4364_MONOMER, Dtox_1703, MetaCyc_GHUF_1750_MONOMER, MetaCyc_GHUF_1372_MONOMER, MetaCyc_GHUF_122_MONOMER, MetaCyc_GHUF_1506_MONOMER